Amino acids and related molecules in an organism or community that the file does not name
Subsystem of JB_bin_3_pep (JianfengLiu1/Biohydrogen_GEMs_iMeta), a genome-scale metabolic model of an organism or community that the file does not name. It holds 8 reactions and 5 genes.
The model file names no subsystems; reactions are grouped by the subsystem or pathway that their identifiers have in BiGG, VMH, KEGG or MetaCyc, so a group may be only a fragment of its pathway.

- N2-Acetyl-L-ornithine + H2O -> Acetate + L Ornithine in the cytosol. Acetylornithine deacetylase (EC 3.5.1.14, 3.5.1.16), no gene assigned.
- Carbamoyl phosphate + L Ornithine <-> L-Citrulline + H+ + Phosphate in the cytosol. Ornithine carbamoyltransferase (EC 2.1.3.3), encoded by JB_bin_3_GM000800.
- (R)-2,3-Dihydroxy-3-methylpentanoate -> R 2 Oxo 3 methylpentanoate + H2O in the cytosol. Dihydroxy acid dehydratase  2 3 dihydroxy 3 methylpentanoate, encoded by JB_bin_3_GM001769.
- H2O + L-Isoleucine + NAD+ <-> R 2 Oxo 3 methylpentanoate + H+ + NADH + Ammonium in the cytosol. Isoleucine dehydrogenase (EC 1.4.1.20, 1.4.1.9), no gene assigned.
- 3-Hydroxy-2-methylpropanoate + NAD+ -> 2-Methyl-3-oxopropanoate + H+ + NADH in the cytosol. 3 hydroxyisobutyrate dehydrogenase, no gene assigned.
- L-Glutamine + 5-[(5-phospho-1-deoxyribulos-1-ylamino)methylideneamino]-1-(5-phosphoribosyl)imidazole-4-carboxamide -> 5-Amino-1-(5-Phospho-D-ribosyl)imidazole-4-carboxamide + D-erythro-1-(Imidazol-4-yl)glycerol 3-phosphate + L-Glutamate + H+ in the cytosol. Imidazole glycerol 3 phosphate synthase (EC 2.4.2.-, 4.1.3.-), encoded by JB_bin_3_GM000266.
- CoA + S Methylmalonate semialdehyde + NAD+ -> CO2 + NADH + Propanoyl-CoA in the cytosol. Methylmalonate semialdehyde dehydrogenase  acylating, encoded by JB_bin_3_GM002155.
- H2O + 1-(5-Phosphoribosyl)-AMP -> 1-(5-Phosphoribosyl)-5-[(5-phosphoribosylamino)methylideneamino]imidazole-4-carboxamide in the cytosol. Phosphoribosyl AMP cyclohydrolase (EC 3.5.4.19), encoded by JB_bin_3_GM002194.

Genes: JB_bin_3_GM001769, JB_bin_3_GM000266, JB_bin_3_GM002155, JB_bin_3_GM000800, JB_bin_3_GM002194